AGORA2 Klebsiella pneumoniae NTUH K2044: Others
Organism: Klebsiella pneumoniae NTUH K2044
6 reactions and 12 genes.
Reactions are grouped by the subsystem they have in other AGORA2 strains.

reaction | equation | compartment | EC | gene rule | PMID
DHBS: 2,3-dihydroxybenzoate adenylate synthase | 2,3-Dihydroxybenzoate + ATP + proton → (2,3-Dihydroxybenzoyl)adenylate + Diphosphate | cytoplasm | 2.7.7.58 | KP1_RS07305 | -
MALDC: Malonate decarboxylase | Malonate + proton → Acetate + Carbon dioxide | cytoplasm | 4.1.1.89 | WP_002888347.1 and KP1_RS12045 and KP1_RS12040 and unknown gene and KP1_RS12035 and KP1_RS12055 and unknown gene | -
PARGIH: Protein arginine iminohydrolase | L-Arginyl-Protein + Water + proton ⇌ Ammonium + Protein L-citrulline | cytoplasm | - | KP1_RS06430 or WP_012737528.1 | -
PRODTHLOX: NADPH protein-disulfide oxidoreductase | Nicotinamide adenine dinucleotide phosphate + Protein dithiol ⇌ proton + Nicotinamide adenine dinucleotide phosphate - reduced + Protein disulfide | cytoplasm | - | KP1_RS01965 | -
TPRDPCOAS: triphosphoribosyl-dephospho-CoA synthase | ATP + Dephospho-CoA + proton ⇌ Adenine + 2-(5-triphosphoribosyl)-3-dephospho-CoA | cytoplasm | - | KP1_RS18975 or WP_002913827.1 | -
TRDOXOX: Peptide-methionine thioredoxin-disulfide S-oxidoreductase | Water + Peptide-L-methionine + Oxidized thioredoxin ⇌ Peptide-L-methionine (R)-S-oxide + Reduced thioredoxin | cytoplasm | - | KP1_RS10435 | -